SGB_006 (petemeng/metagenomics-best-practices): L-glutamate degradation XI (reductive Stickland reaction)
Organism: an organism or community that the file does not name
14 reactions and 5 genes.

1. L-Glutamate:NAD+ oxidoreductase (deaminating) (rxn00182_c0), EC 1.4.1.2
   H2O + NAD + L-Glutamate ⇌ H+ + NADH + NH3 + 2-Oxoglutarate  (cytosol)
   Genes: SGB_006__k141_22098_3

2. (S)-alpha-hydroxyglutarate dehydrogenase (rxn10432_c0), EC 1.1.1.399
   NAD + (S)-2-Hydroxyglutarate ⇌ H+ + NADH + 2-Oxoglutarate  (cytosol)
   Genes: SGB_006__k141_9745_2

3. rxn11732 (rxn11732_c0), EC 1.1.1.399
   NAD + 2-Hydroxyglutarate ⇌ H+ + NADH + 2-Oxoglutarate  (cytosol)
   Genes: SGB_006__k141_9745_2

4. KETOGLUTREDUCT-RXN (rxn15726_c0), EC 1.1.1.399
   NAD + (R)-2-Hydroxyglutarate ⇌ H+ + NADH + 2-Oxoglutarate  (cytosol)
   Genes: SGB_006__k141_9745_2

5. lactoyl-CoA:propanoate CoA-transferase (rxn01056_c0), EC 2.8.3.1, 2.8.3.8
   Propionate + Lactoyl-CoA ⇌ H+ + L-Lactate + Propionyl-CoA  (cytosol)
   Genes: SGB_006__k141_31163_6 and SGB_006__k141_31163_7

6. Acetyl-CoA:propanoate CoA-transferase (rxn00677_c0), EC 2.8.3.1, 2.8.3.8
   Acetyl-CoA + Propionate ⇌ Acetate + Propionyl-CoA  (cytosol)
   Genes: SGB_006__k141_31163_6 and SGB_006__k141_31163_7

7. Butanoyl-CoA:acetate CoA-transferase (rxn00875_c0), EC 2.8.3.8
   Acetate + Butyryl-CoA ⇌ Acetyl-CoA + Butyrate  (cytosol)
   Genes: SGB_006__k141_31163_6 and SGB_006__k141_31163_7

8. Acetoacetyl-CoA:acetate CoA-transferase (rxn00990_c0), EC 2.8.3.1, 2.8.3.8
   Acetate + Acetoacetyl-CoA ⇌ Acetyl-CoA + Acetoacetate  (cytosol)

9. rxn03798 (rxn03798_c0), EC 2.8.3.1, 2.8.3.8
   Acetate + Lactoyl-CoA ⇌ H+ + L-Lactate + Acetyl-CoA  (cytosol)
   Genes: SGB_006__k141_31163_6 and SGB_006__k141_31163_7

10. 3-hydroxy-5-oxohexanoyl-CoA:acetate CoA-transferase (rxn07623_c0), EC 2.8.3.1, 2.8.3.8
   H+ + Acetyl-CoA + 3-Hydroxy-5-oxohexanoate ⇌ Acetate + 3-Hydroxy-5-oxohexanoyl-CoA  (cytosol)
   Genes: SGB_006__k141_31163_6 and SGB_006__k141_31163_7

11. Acyl-CoA:acetate CoA-transferase (rxn05833_c0), EC 2.8.3.1, 2.8.3.8
   Acetate + Acyl-CoA → H+ + Acetyl-CoA + Alkanate  (cytosol)
   Genes: SGB_006__k141_31163_6 and SGB_006__k141_31163_7

12. Acetyl-CoA:hexanoate-CoA transferase (rxn08733_c0), EC 2.8.3.1, 2.8.3.8
   Acetyl-CoA + Hexanoate ⇌ Acetate + Hexanoyl-CoA  (cytosol)
   Genes: SGB_006__k141_31163_6 and SGB_006__k141_31163_7

13. Glutaconyl-1-CoA carboxy-lyase (rxn02169_c0), EC 1.3.8.6
   Glutaconyl-1-CoA → CO2 + Crotonyl-CoA  (cytosol)
   Genes: SGB_006__k141_46508_5

14. phenazine-1-carboxylic acid synthesis, step 2 (rxn13823_c0), EC 1.1.1.399
   H2O + 2-amino-2-deoxyisochorismic acid → H+ + Pyruvate + trans-2,3-dihydro-3-hydroxyanthranilic acid  (cytosol)
   Genes: SGB_006__k141_9745_2

Genes: SGB_006__k141_22098_3, SGB_006__k141_31163_6, SGB_006__k141_31163_7, SGB_006__k141_46508_5, SGB_006__k141_9745_2